Thyroid cancer - Pteropus vampyrus (Indian flying fox)
KEGG pathway pgig05216
Organism: Pteropus vampyrus (Indian flying fox) (Eukaryotes > Animals > Mammals > Chiroptera)
Genes are placed on KEGG's reference pathway by orthology. The organism may not use every step.
Class: Human Diseases > Cancer: specific types

Thyroid cancer is the most common endocrine malignancy and accounts for the majority of endocrine cancer- related deaths each year. More than 95% of thyroid carcinomas are derived from follicular cells. Their behavior varies from the indolent growing, well-differentiated papillary and follicular carcinomas (PTC and FTC, respectively) to the extremely aggressive undifferentiated carcinoma (UC). Somatic rearrangements of RET and TRK are almost exclusively found in PTC and may be found in early stages. The most distinctive molecular features of FTC are the prominence of aneuploidy and the high prevalence of RAS mutations and PAX8-PPAR{gamma} rearrangements. p53 seems to play a crucial role in the dedifferentiation process of thyroid carcinoma.

Interactions and regulation (reference wiring, genes placed by orthology)
* Key: -> activation, -| inhibition, => induced expression, =| repressed expression, --- binding, -+- dissociation, ..> indirect effect, -/- lost interaction, ... state change.
* RET/CCDC6/NCOA4 ..> HRAS/KRAS/NRAS
* HRAS/KRAS/NRAS -> BRAF
* BRAF -> MAP2K1/MAP2K2 (phosphorylation)
* MAP2K1/MAP2K2 -> MAPK1/MAPK3 (phosphorylation)
* NTRK1 group (NTRK1, TPM3, TPM1, TPR, TFG) ..> HRAS/KRAS/NRAS
* PPARG/PAX8 --- RXRA/RXRB/RXRG
* TP53 -/- CDKN1A; GADD45A/GADD45B/GADD45G; BAX; BAK1; DDB2; POLK
* CTNNB1 -+- CDH1
* CTNNB1 -> TCF7 group (TCF7, TCF7L1, TCF7L2, LEF1)
* TCF7 group => MYC; CCND1

Genes
* CTNNB1 (120582202): catenin beta-1 [K02105]
* BAX (120606950): apoptosis regulator BAX isoform X1 [K02159]
* TCF7 (120581289): transcription factor 7 isoform X1 [K02620]
* HRAS (120584662): GTPase HRas isoform X1 [K02833]
* NTRK1 (120606120): high affinity nerve growth factor receptor isoform X1 [K03176; EC 2.7.10.1]
* POLK (120598501): DNA polymerase kappa isoform X1 [K03511; EC 2.7.7.7]
* BRAF (120601203): serine/threonine-protein kinase B-raf isoform X1 [K04365; EC 2.7.11.1]
* MAP2K1 (120604492): dual specificity mitogen-activated protein kinase kinase 1 isoform X1 [K04368; EC 2.7.12.2]
* MAP2K2 (120615382): dual specificity mitogen-activated protein kinase kinase 2 isoform X1 [K04369; EC 2.7.12.2]
* MAPK1 (120606851): mitogen-activated protein kinase 1 isoform X1 [K04371; EC 2.7.11.24]
* MAPK3 (120620121): LOW QUALITY PROTEIN: mitogen-activated protein kinase 3 [K04371; EC 2.7.11.24]
* MYC (120595433): myc proto-oncogene protein [K04377]
* GADD45A (120583203): growth arrest and DNA damage-inducible protein GADD45 alpha [K04402]
* GADD45B (120583737): growth arrest and DNA damage-inducible protein GADD45 beta [K04402]
* GADD45G (120594128): growth arrest and DNA damage-inducible protein GADD45 gamma [K04402]
* TP53 (120589680): cellular tumor antigen p53 isoform X1 [K04451]
* TCF7L1 (120594603): transcription factor 7-like 1 [K04490]
* TCF7L2 (120609085): transcription factor 7-like 2 isoform X1 [K04491]
* LEF1 (120591231): lymphoid enhancer-binding factor 1 isoform X1 [K04492]
* CCND1 (120584714): G1/S-specific cyclin-D1 [K04503]
* RET (120594602): proto-oncogene tyrosine-protein kinase receptor Ret isoform X1 [K05126; EC 2.7.10.1]
* CDH1 (120593865): cadherin-1 [K05689]
* CDKN1A (120597553): cyclin-dependent kinase inhibitor 1 [K06625]
* KRAS (120618351): GTPase KRas isoform X1 [K07827]
* NRAS (120585069): GTPase NRas isoform X1 [K07828]
* RXRA (120606417): retinoic acid receptor RXR-alpha [K08524]
* RXRB (120597645): retinoid X receptor beta [K08525]
* RXRG (120617723): retinoid X receptor gamma [K08526]
* PPARG (120621474): peroxisome proliferator-activated receptor gamma isoform X1 [K08530]
* CCDC6 (120609394): coiled-coil domain-containing protein 6 [K09288]
* NCOA4 (120609656): nuclear receptor coactivator 4 [K09289]
* TPM3 (120592165): tropomyosin alpha-3 chain isoform X1 [K09290]
* TPM1 (120604554): tropomyosin alpha-1 chain isoform X1 [K09290]
* TPR (120617550): nucleoprotein TPR [K09291]
* TFG (120598169): protein TFG [K09292]
* PAX8 (120593797): paired box protein 8 [K09293]
* DDB2 (120607230): DNA damage-binding protein 2 isoform X1 [K10140]
* BAK1 (120597665): bcl-2 homologous antagonist/killer [K14021]
